A KEGG organism pathway
Organism: Bacillus sp. SDLI1 (Prokaryotes > Bacteria > Bacilli > Bacillus)
Genes are placed on KEGG's reference pathway by orthology. The organism may not use every step.

Reaction sequence 1
1) beta-D-Glucose 6-phosphate => D-Glucono-1,5-lactone 6-phosphate. beta-D-Glucose 6-phosphate + NADP+ <=> D-Glucono-1,5-lactone 6-phosphate + NADPH + H+ (R02736, EC 1.1.1.363, 1.1.1.49). Catalysed by glucose-6-phosphate 1-dehydrogenase: AUL54_18760. Alternatively: beta-D-Glucose 6-phosphate + NAD+ <=> D-Glucono-1,5-lactone 6-phosphate + NADH + H+ (R10907, EC 1.1.1.363). Catalysed by glucose-6-phosphate 1-dehydrogenase: AUL54_18760.
2) D-Glucono-1,5-lactone 6-phosphate => 6-Phospho-D-gluconate. D-Glucono-1,5-lactone 6-phosphate + H2O <=> 6-Phospho-D-gluconate (R02035, EC 3.1.1.31). Catalysed by 6-phosphogluconolactonase: AUL54_04105.
3) 6-Phospho-D-gluconate => D-Ribulose 5-phosphate. 6-Phospho-D-gluconate + NADP+ <=> D-Ribulose 5-phosphate + CO2 + NADPH + H+ (R01528, EC 1.1.1.44). Catalysed by 6-phosphogluconate dehydrogenase: AUL54_18755. Alternatively: 6-Phospho-D-gluconate + NAD+ <=> D-Ribulose 5-phosphate + CO2 + NADH + H+ (R10221, EC 1.1.1.343). Catalysed by 6-phosphogluconate dehydrogenase: AUL54_18755.
4) D-Ribulose 5-phosphate <=> D-Xylulose 5-phosphate (R01529, EC 5.1.3.1). Catalysed by ribulose-phosphate 3-epimerase: AUL54_02730.
5) From the product of step 3: D-Ribulose 5-phosphate <=> D-Ribose 5-phosphate. D-Ribose 5-phosphate <=> D-Ribulose 5-phosphate (R01056, EC 5.3.1.6). Catalysed by ribose 5-phosphate isomerase B: AUL54_12610.
6) D-Ribose 5-phosphate + D-Xylulose 5-phosphate <=> Sedoheptulose 7-phosphate + D-Glyceraldehyde 3-phosphate. Sedoheptulose 7-phosphate + D-Glyceraldehyde 3-phosphate <=> D-Ribose 5-phosphate + D-Xylulose 5-phosphate (R01641, EC 2.2.1.1). Catalysed by transketolase: AUL54_01665.
7) Sedoheptulose 7-phosphate + D-Glyceraldehyde 3-phosphate <=> D-Erythrose 4-phosphate + D-Fructose 6-phosphate (R08575, EC 2.2.1.2). Catalysed by transaldolase: AUL54_12510.
8) D-Erythrose 4-phosphate + D-Xylulose 5-phosphate <=> D-Fructose 6-phosphate + D-Glyceraldehyde 3-phosphate. D-Fructose 6-phosphate + D-Glyceraldehyde 3-phosphate <=> D-Erythrose 4-phosphate + D-Xylulose 5-phosphate (R01067, EC 2.2.1.1). Catalysed by transketolase: AUL54_01665.
9) D-Fructose 6-phosphate <=> alpha-D-Glucose 6-phosphate. alpha-D-Glucose 6-phosphate <=> D-Fructose 6-phosphate (R13199, EC 5.3.1.9). Catalysed by glucose-6-phosphate isomerase: AUL54_15500.
10) alpha-D-Glucose 6-phosphate <=> beta-D-Glucose 6-phosphate (R02739, EC 5.3.1.9). Catalysed by glucose-6-phosphate isomerase: AUL54_15500.

Reaction sequence 2
1) alpha-D-Glucose => alpha-D-Glucose 6-phosphate. ATP + alpha-D-Glucose <=> ADP + alpha-D-Glucose 6-phosphate (R01786, EC 2.7.1.2). Catalysed by glucokinase: AUL54_18255.
2) alpha-D-Glucose 6-phosphate <=> D-Fructose 6-phosphate. Reaction R13199 (AUL54_15500), as in step 9 of reaction sequence 1.
3) D-Fructose 6-phosphate => D-Fructose 1,6-bisphosphate. ATP + D-Fructose 6-phosphate <=> ADP + D-Fructose 1,6-bisphosphate (R00756, EC 2.7.1.11). Catalysed by 6-phosphofructokinase 1: AUL54_16660.
4) D-Fructose 1,6-bisphosphate <=> Glycerone phosphate + D-Glyceraldehyde 3-phosphate (R01068, EC 4.1.2.13). Catalysed by fructose-bisphosphate aldolase, class II: AUL54_12505.
5) Glycerone phosphate <=> D-Glyceraldehyde 3-phosphate. D-Glyceraldehyde 3-phosphate <=> Glycerone phosphate (R01015, EC 5.3.1.1). Catalysed by triosephosphate isomerase (TIM): tpiA (AUL54_13990).
6) D-Glyceraldehyde 3-phosphate <=> 3-Phospho-D-glyceroyl phosphate. D-Glyceraldehyde 3-phosphate + Orthophosphate + NAD+ <=> 3-Phospho-D-glyceroyl phosphate + NADH + H+ (R01061, EC 1.2.1.12, 1.2.1.59). Catalysed by glyceraldehyde 3-phosphate dehydrogenase (phosphorylating): AUL54_13980; glyceraldehyde-3-phosphate dehydrogenase (NAD(P)+) (phosphorylating): AUL54_16745. Alternatively: D-Glyceraldehyde 3-phosphate + Orthophosphate + NADP+ <=> 3-Phospho-D-glyceroyl phosphate + NADPH + H+ (R01063, EC 1.2.1.59). Catalysed by glyceraldehyde-3-phosphate dehydrogenase (NAD(P)+) (phosphorylating): AUL54_16745.
7) 3-Phospho-D-glyceroyl phosphate <=> 3-Phospho-D-glycerate. ATP + 3-Phospho-D-glycerate <=> ADP + 3-Phospho-D-glyceroyl phosphate (R01512, EC 2.7.2.3). Catalysed by phosphoglycerate kinase: pgk (AUL54_13985).
8) 3-Phospho-D-glycerate <=> 2-Phospho-D-glycerate. 2-Phospho-D-glycerate <=> 3-Phospho-D-glycerate (R01518, EC 5.4.2.12). Catalysed by 2,3-bisphosphoglycerate-independent phosphoglycerate mutase: AUL54_13995.
9) 2-Phospho-D-glycerate <=> Phosphoenolpyruvate. 2-Phospho-D-glycerate <=> Phosphoenolpyruvate + H2O (R00658, EC 4.2.1.11). Catalysed by enolase 1/2/3: eno (AUL54_14000).
10) Phosphoenolpyruvate => Pyruvate. ATP + Pyruvate <=> ADP + Phosphoenolpyruvate (R00200, EC 2.7.1.40). Catalysed by pyruvate kinase: AUL54_16665.

Reaction sequence 3
1) Acetyl-CoA + Oxaloacetate <=> Citrate. Citrate + CoA <=> Acetyl-CoA + H2O + Oxaloacetate (R00351, EC 2.3.3.1). Catalysed by citrate synthase: AUL54_05760, AUL54_16685, AUL54_18630.
2) Citrate => Isocitrate. Citrate <=> cis-Aconitate + H2O (R01325, EC 4.2.1.3). Catalysed by aconitate hydratase: AUL54_01610. Then: Isocitrate <=> cis-Aconitate + H2O (R01900, EC 4.2.1.3). Catalysed by aconitate hydratase: AUL54_01610. Alternatively: Citrate <=> Isocitrate (R01324, EC 4.2.1.3). Catalysed by aconitate hydratase: AUL54_01610.
3) Isocitrate => 2-Oxoglutarate. Isocitrate + NADP+ <=> Oxalosuccinate + NADPH + H+ (R01899, EC 1.1.1.42). Catalysed by isocitrate dehydrogenase: AUL54_16690. Then: Oxalosuccinate <=> 2-Oxoglutarate + CO2 (R00268, EC 1.1.1.42). Catalysed by isocitrate dehydrogenase: AUL54_16690. Alternatively: Isocitrate + NADP+ <=> 2-Oxoglutarate + CO2 + NADPH + H+ (R00267, EC 1.1.1.42). Catalysed by isocitrate dehydrogenase: AUL54_16690.
4) 2-Oxoglutarate + Enzyme N6-(lipoyl)lysine => [Dihydrolipoyllysine-residue succinyltransferase] S-succinyldihydrolipoyllysine. 2-Oxoglutarate + Thiamin diphosphate <=> 3-Carboxy-1-hydroxypropyl-ThPP + CO2 (R00621, EC 1.2.4.2). Catalysed by 2-oxoglutarate dehydrogenase E1 component: AUL54_00815. Then: 3-Carboxy-1-hydroxypropyl-ThPP + Enzyme N6-(lipoyl)lysine <=> [Dihydrolipoyllysine-residue succinyltransferase] S-succinyldihydrolipoyllysine + Thiamin diphosphate (R03316, EC 1.2.4.2). Catalysed by 2-oxoglutarate dehydrogenase E1 component: AUL54_00815. Alternatively: 2-Oxoglutarate + Enzyme N6-(lipoyl)lysine <=> [Dihydrolipoyllysine-residue succinyltransferase] S-succinyldihydrolipoyllysine + CO2 (R01700, EC 1.2.4.2). Catalysed by 2-oxoglutarate dehydrogenase E1 component: AUL54_00815.
5) [Dihydrolipoyllysine-residue succinyltransferase] S-succinyldihydrolipoyllysine => Succinyl-CoA + Enzyme N6-(dihydrolipoyl)lysine. Succinyl-CoA + Enzyme N6-(dihydrolipoyl)lysine <=> CoA + [Dihydrolipoyllysine-residue succinyltransferase] S-succinyldihydrolipoyllysine (R02570, EC 2.3.1.61). Catalysed by 2-oxoglutarate dehydrogenase E2 component (dihydrolipoamide succinyltransferase): AUL54_00820.
6) Enzyme N6-(dihydrolipoyl)lysine => Enzyme N6-(lipoyl)lysine. Enzyme N6-(dihydrolipoyl)lysine + NAD+ <=> Enzyme N6-(lipoyl)lysine + NADH + H+ (R07618, EC 1.8.1.4). Catalysed by dihydrolipoyl dehydrogenase: AUL54_03315, acoL (AUL54_06720), AUL54_18670.
7) Succinyl-CoA <=> Succinate. ATP + Succinate + CoA <=> ADP + Orthophosphate + Succinyl-CoA (R00405, EC 6.2.1.5). Catalysed by succinyl-CoA synthetase alpha subunit: AUL54_02575; succinyl-CoA synthetase beta subunit: sucC (AUL54_02580).
8) Succinate <=> Fumarate. Quinone + Succinate <=> Hydroquinone + Fumarate (R02164, EC 1.3.5.1). Catalysed by succinate dehydrogenase flavoprotein subunit: sdhA (AUL54_17020); succinate dehydrogenase iron-sulfur subunit: sdhB (AUL54_17025); succinate dehydrogenase cytochrome b subunit: AUL54_17015.
9) Fumarate <=> (S)-Malate. (S)-Malate <=> Fumarate + H2O (R01082, EC 4.2.1.2). Catalysed by fumarate hydratase, class II: AUL54_14530.
10) (S)-Malate <=> Oxaloacetate. (S)-Malate + NAD+ <=> Oxaloacetate + NADH + H+ (R00342, EC 1.1.1.37). Catalysed by malate dehydrogenase: AUL54_16695.

Reaction sequence 4
1) D-Ribulose 5-phosphate + Formaldehyde <=> D-arabino-Hex-3-ulose 6-phosphate (R05338, EC 4.1.2.43). Catalysed by 3-hexulose-6-phosphate synthase: AUL54_09010.
2) D-arabino-Hex-3-ulose 6-phosphate <=> D-Fructose 6-phosphate (R05339, EC 5.3.1.27). Catalysed by 6-phospho-3-hexuloisomerase: AUL54_09015.
3) D-Fructose 6-phosphate => D-Fructose 1,6-bisphosphate. Reaction R00756 (AUL54_16660), as in step 3 of reaction sequence 2.
4) D-Fructose 1,6-bisphosphate <=> D-Glyceraldehyde 3-phosphate. Reaction R01068 (AUL54_12505), as in step 4 of reaction sequence 2.

Reaction sequence 5
1) Glycine + Lipoylprotein <=> [Protein]-S8-aminomethyldihydrolipoyllysine + CO2 (R03425, EC 1.4.4.2). Catalysed by glycine cleavage system P protein (glycine dehydrogenase) subunit 1: AUL54_18395; glycine cleavage system P protein (glycine dehydrogenase) subunit 2: AUL54_18400.
2) [Protein]-S8-aminomethyldihydrolipoyllysine + Tetrahydrofolate <=> Dihydrolipoylprotein + 5,10-Methylenetetrahydrofolate + Ammonia (R04125, EC 2.1.2.10). Catalysed by glycine cleavage system T protein (aminomethyltransferase): AUL54_18390.
3) Dihydrolipoylprotein => Lipoylprotein. Dihydrolipoylprotein + NAD+ <=> Lipoylprotein + NADH + H+ (R03815, EC 1.8.1.4). Catalysed by dihydrolipoyl dehydrogenase: AUL54_03315, acoL, AUL54_18670.
4) From the substrate of step 2: Glycine + Tetrahydrofolate => Ammonia + 5,10-Methylenetetrahydrofolate. Glycine + Tetrahydrofolate + NAD+ <=> 5,10-Methylenetetrahydrofolate + Ammonia + CO2 + NADH + H+ (R01221, EC 1.4.1.27). Catalysed by glycine cleavage system P protein (glycine dehydrogenase) subunit 1: AUL54_18395; glycine cleavage system P protein (glycine dehydrogenase) subunit 2: AUL54_18400; dihydrolipoyl dehydrogenase: AUL54_03315, acoL, AUL54_18670; glycine cleavage system T protein (aminomethyltransferase): AUL54_18390; glycine cleavage system H protein: AUL54_14650.

Reaction sequence 6
1) 3-Phospho-D-glycerate => 3-Phosphonooxypyruvate. 3-Phospho-D-glycerate + NAD+ <=> 3-Phosphonooxypyruvate + NADH + H+ (R01513, EC 1.1.1.95). Catalysed by D-3-phosphoglycerate dehydrogenase / 2-oxoglutarate reductase: AUL54_01225, AUL54_19220.
2) 3-Phosphonooxypyruvate => O-Phospho-L-serine. O-Phospho-L-serine + 2-Oxoglutarate <=> 3-Phosphonooxypyruvate + L-Glutamate (R04173, EC 2.6.1.52). Catalysed by phosphoserine aminotransferase: AUL54_05470.
3) O-Phospho-L-serine => L-Serine. O-Phospho-L-serine + H2O <=> L-Serine + Orthophosphate (R00582, EC 3.1.3.3). Catalysed by phosphoserine phosphatase: AUL54_16785.

Reaction sequence 7
1) L-Serine => O-Acetyl-L-serine. L-Serine + Acetyl-CoA <=> O-Acetyl-L-serine + CoA (R00586, EC 2.3.1.30). Catalysed by serine O-acetyltransferase: AUL54_10150.
2) O-Acetyl-L-serine + Hydrogen sulfide => L-Cysteine. O-Acetyl-L-serine + Hydrogen sulfide <=> L-Cysteine + Acetate (R00897, EC 2.5.1.47). Catalysed by cysteine synthase: AUL54_10325, AUL54_16160.

Reaction sequence 8
1) Acetyl-CoA <=> Acetyl phosphate. Acetyl-CoA + Orthophosphate <=> CoA + Acetyl phosphate (R00230, EC 2.3.1.8). Catalysed by phosphate acetyltransferase: eutD (AUL54_12270).
2) Acetyl phosphate <=> Acetate. ATP + Acetate <=> ADP + Acetyl phosphate (R00315, EC 2.7.2.1). Catalysed by acetate kinase: AUL54_16580.

Reaction sequence 9 (genes listed for only part of it)
1) CO2 + D-Ribulose 1,5-bisphosphate => 3-Phospho-D-glycerate. Reaction R00024. No gene is listed for this step.
2) 3-Phospho-D-glycerate <=> 3-Phospho-D-glyceroyl phosphate. Reaction R01512 (pgk), as in step 7 of reaction sequence 2.
3) 3-Phospho-D-glyceroyl phosphate <=> D-Glyceraldehyde 3-phosphate. Reaction R01061 (AUL54_13980, AUL54_16745), as in step 6 of reaction sequence 2. Alternatively: Reaction R01063 (AUL54_16745), as in step 6 of reaction sequence 2.
4) D-Glyceraldehyde 3-phosphate <=> Glycerone phosphate. Reaction R01015 (tpiA), as in step 5 of reaction sequence 2.
5) D-Glyceraldehyde 3-phosphate + Glycerone phosphate <=> D-Fructose 1,6-bisphosphate. Reaction R01068 (AUL54_12505), as in step 4 of reaction sequence 2.
6) D-Fructose 1,6-bisphosphate => D-Fructose 6-phosphate. D-Fructose 1,6-bisphosphate + H2O <=> D-Fructose 6-phosphate + Orthophosphate (R00762, EC 3.1.3.11). Catalysed by fructose-1,6-bisphosphatase II: glpX (AUL54_12520).
7) D-Fructose 6-phosphate + D-Glyceraldehyde 3-phosphate <=> D-Erythrose 4-phosphate + D-Xylulose 5-phosphate. Reaction R01067 (AUL54_01665), as in step 8 of reaction sequence 1.
8) D-Erythrose 4-phosphate + Glycerone phosphate => Sedoheptulose 1,7-bisphosphate. Sedoheptulose 1,7-bisphosphate <=> Glycerone phosphate + D-Erythrose 4-phosphate (R01829, EC 4.1.2.13). Catalysed by fructose-bisphosphate aldolase, class II: AUL54_12505.
9) From the product of step 7: D-Erythrose 4-phosphate + D-Fructose 6-phosphate <=> Sedoheptulose 7-phosphate + D-Glyceraldehyde 3-phosphate. Reaction R08575 (AUL54_12510), as in step 7 of reaction sequence 1.
10) From the product of step 8: Sedoheptulose 1,7-bisphosphate => Sedoheptulose 7-phosphate. Reaction R01845. No gene is listed for this step.
11) Sedoheptulose 7-phosphate + D-Glyceraldehyde 3-phosphate <=> D-Ribose 5-phosphate + D-Xylulose 5-phosphate. Reaction R01641 (AUL54_01665), as in step 6 of reaction sequence 1.
12) D-Ribose 5-phosphate <=> D-Ribulose 5-phosphate. Reaction R01056 (AUL54_12610), as in step 5 of reaction sequence 1.
13) From the product of step 11: D-Xylulose 5-phosphate <=> D-Ribulose 5-phosphate. Reaction R01529 (AUL54_02730), as in step 4 of reaction sequence 1.
14) D-Ribulose 5-phosphate => D-Ribulose 1,5-bisphosphate. Reaction R01523. No gene is listed for this step.

Further reactions
* Acetyl-CoA => Malonyl-CoA. ATP + Acetyl-CoA + HCO3- <=> ADP + Orthophosphate + Malonyl-CoA (R00742, EC 6.4.1.2). Catalysed by acetyl-CoA carboxylase, biotin carboxylase subunit: AUL54_01400, AUL54_18500; acetyl-CoA carboxylase carboxyl transferase subunit alpha: AUL54_16655; acetyl-CoA carboxylase carboxyl transferase subunit beta: AUL54_16650; acetyl-CoA carboxylase biotin carboxyl carrier protein: AUL54_01405, AUL54_18495.
* Propanoyl-CoA => (S)-Methylmalonyl-CoA. ATP + Propanoyl-CoA + HCO3- <=> ADP + Orthophosphate + (S)-Methylmalonyl-CoA (R01859, EC 6.4.1.3). Catalysed by propionyl-CoA carboxylase beta subunit: AUL54_18730.
* (S)-Methylmalonyl-CoA => (R)-Methylmalonyl-CoA. (R)-Methylmalonyl-CoA <=> (S)-Methylmalonyl-CoA (R02765, EC 5.1.99.1). Catalysed by methylmalonyl-CoA/ethylmalonyl-CoA epimerase: AUL54_18725.
* Crotonoyl-CoA <=> (S)-3-Hydroxybutanoyl-CoA. (S)-3-Hydroxybutanoyl-CoA <=> Crotonoyl-CoA + H2O (R03026, EC 4.2.1.150). Catalysed by short-chain-enoyl-CoA hydratase: AUL54_01415.
* (S)-3-Hydroxybutanoyl-CoA <=> Acetoacetyl-CoA. (S)-3-Hydroxybutanoyl-CoA + NAD+ <=> Acetoacetyl-CoA + NADH + H+ (R01975, EC 1.1.1.35). Catalysed by 3-hydroxyacyl-CoA dehydrogenase: AUL54_14630.
* Acetoacetyl-CoA <=> Acetyl-CoA. 2 Acetyl-CoA <=> CoA + Acetoacetyl-CoA (R00238, EC 2.3.1.9). Catalysed by acetyl-CoA C-acetyltransferase: AUL54_05335, AUL54_18615.
* (2S)-Ethylmalonyl-CoA <=> (2R)-Ethylmalonyl-CoA (R09979, EC 5.1.99.1). Catalysed by methylmalonyl-CoA/ethylmalonyl-CoA epimerase: AUL54_18725.
* Pyruvate => Oxaloacetate. ATP + Pyruvate + HCO3- <=> ADP + Orthophosphate + Oxaloacetate (R00344, EC 6.4.1.1). Catalysed by pyruvate carboxylase: AUL54_03180.
* Hydrogen peroxide => Oxygen. 2 Hydrogen peroxide <=> Oxygen + 2 H2O (R00009, EC 1.11.1.6). Catalysed by catalase: AUL54_06070, AUL54_11665, AUL54_11775.
* Glycine => L-Serine. 5,10-Methylenetetrahydrofolate + Glycine + H2O <=> Tetrahydrofolate + L-Serine (R00945, EC 2.1.2.1). Catalysed by glycine hydroxymethyltransferase: AUL54_12620.
* (S)-Malate <=> Pyruvate. (S)-Malate + NAD+ <=> Pyruvate + CO2 + NADH + H+ (R00214, EC 1.1.1.38). Catalysed by malate dehydrogenase (oxaloacetate-decarboxylating): AUL54_12545, AUL54_16200, AUL54_16645, AUL54_18990.
* Acetate => Acetyl-CoA. ATP + Acetate + CoA <=> AMP + Diphosphate + Acetyl-CoA (R00235, EC 6.2.1.1). Catalysed by acetyl-CoA synthetase: AUL54_16400, AUL54_16535.
* 10-Formyltetrahydrofolate => 5,10-Methenyltetrahydrofolate. 5,10-Methenyltetrahydrofolate + H2O <=> 10-Formyltetrahydrofolate + H+ (R01655, EC 3.5.4.9). Catalysed by methylenetetrahydrofolate dehydrogenase (NADP+) / methenyltetrahydrofolate cyclohydrolase: AUL54_18515.
* 5,10-Methenyltetrahydrofolate => 5,10-Methylenetetrahydrofolate. 5,10-Methylenetetrahydrofolate + NADP+ <=> 5,10-Methenyltetrahydrofolate + NADPH (R01220, EC 1.5.1.5). Catalysed by methylenetetrahydrofolate dehydrogenase (NADP+) / methenyltetrahydrofolate cyclohydrolase: AUL54_18515.
* 3-Oxopropanoate => Acetyl-CoA. 3-Oxopropanoate + CoA + NAD+ <=> Acetyl-CoA + CO2 + NADH + H+ (R00705, EC 1.2.1.18, 1.2.1.27). Catalysed by malonate-semialdehyde dehydrogenase (acetylating) / methylmalonate-semialdehyde dehydrogenase: AUL54_11395.
* 3-Oxopropanoate => Acetyl-CoA. 3-Oxopropanoate + CoA + NADP+ <=> Acetyl-CoA + CO2 + NADPH + H+ (R00706, EC 1.2.1.18). Catalysed by malonate-semialdehyde dehydrogenase (acetylating) / methylmalonate-semialdehyde dehydrogenase: AUL54_11395.
* Oxaloacetate => Phosphoenolpyruvate. ATP + Oxaloacetate <=> ADP + Phosphoenolpyruvate + CO2 (R00341, EC 4.1.1.49). Catalysed by phosphoenolpyruvate carboxykinase (ATP): AUL54_15945.
* D-Ribose 5-phosphate <=> 5-Phospho-alpha-D-ribose 1-diphosphate. ATP + D-Ribose 5-phosphate <=> AMP + 5-Phospho-alpha-D-ribose 1-diphosphate (R01049, EC 2.7.6.1). Catalysed by ribose-phosphate pyrophosphokinase: AUL54_00020, AUL54_10445.
* 2-Methylcitrate => (Z)-But-2-ene-1,2,3-tricarboxylate. 2-Methylcitrate <=> (Z)-But-2-ene-1,2,3-tricarboxylate + H2O (R04424, EC 4.2.1.79). Catalysed by 2-methylcitrate dehydratase: prpD (AUL54_18635).
* Pyruvate => Acetyl-CoA. Pyruvate + CoA + NAD+ <=> Acetyl-CoA + CO2 + NADH + H+ (R00209, EC 1.2.1.104). Catalysed by pyruvate dehydrogenase E1 component subunit alpha: AUL54_03330; pyruvate dehydrogenase E1 component subunit beta: AUL54_03325; dihydrolipoyl dehydrogenase: AUL54_03315, acoL, AUL54_18670; pyruvate dehydrogenase E2 component (dihydrolipoyllysine-residue acetyltransferase): AUL54_03320, AUL54_06725.
* (S)-3-Hydroxybutanoyl-CoA <=> Acetoacetyl-CoA. (S)-3-Hydroxybutanoyl-CoA + NADP+ <=> Acetoacetyl-CoA + NADPH + H+ (R01976, EC 1.1.1.157). Catalysed by 3-hydroxybutyryl-CoA dehydrogenase: AUL54_18620.
* 2-Oxoglutarate => Succinyl-CoA. 2-Oxoglutarate + CoA + NAD+ <=> Succinyl-CoA + CO2 + NADH + H+ (R08549, EC 1.2.1.105). Catalysed by 2-oxoglutarate dehydrogenase E1 component: AUL54_00815; dihydrolipoyl dehydrogenase: AUL54_03315, acoL, AUL54_18670; 2-oxoglutarate dehydrogenase E2 component (dihydrolipoamide succinyltransferase): AUL54_00820.
* alpha-D-Glucose 6-phosphate <=> beta-D-Fructose 6-phosphate (R02740, EC 5.3.1.9). Catalysed by glucose-6-phosphate isomerase: AUL54_15500.
* L-Serine => Ammonia + Pyruvate. L-Serine <=> Pyruvate + Ammonia (R00220, EC 4.3.1.17, 4.3.1.19). Catalysed by L-serine dehydratase: AUL54_02695, AUL54_02700; threonine dehydratase: AUL54_00425.
* Formate => CO2. Formate + NAD+ <=> H+ + CO2 + NADH (R00519, EC 1.17.1.9). Catalysed by formate dehydrogenase major subunit: AUL54_04485, AUL54_17655.
* D-Gluconic acid => 6-Phospho-D-gluconate. ATP + D-Gluconic acid <=> ADP + 6-Phospho-D-gluconate (R01737, EC 2.7.1.12). Catalysed by gluconokinase: AUL54_13920.
* Formaldehyde => Formate. S-(Hydroxymethyl)glutathione + NAD+ <=> S-Formylglutathione + NADH + H+ (R06983, EC 1.1.1.284). Catalysed by S-(hydroxymethyl)glutathione dehydrogenase / alcohol dehydrogenase: AUL54_07870, AUL54_09045.
* Links beta-D-Glucose and D-Glucono-1,5-lactone. beta-D-Glucose + NAD+ <=> D-Glucono-1,5-lactone + NADH + H+ (R01520, EC 1.1.1.47). Catalysed by glucose 1-dehydrogenase: AUL54_08760, AUL54_09270, AUL54_17805.
* Links beta-D-Glucose and D-Glucono-1,5-lactone. beta-D-Glucose + NADP+ <=> D-Glucono-1,5-lactone + NADPH + H+ (R01521, EC 1.1.1.47). Catalysed by glucose 1-dehydrogenase: AUL54_08760, AUL54_09270, AUL54_17805.

Other genes on the map
* AUL54_18640: methylisocitrate lyase [K03417; EC 4.1.3.30]

This pathway is Carbon metabolism - Bacillus sp. SDLI1.
KEGG pathway bacs01200
Class: Pathway map

Modules complete in this genome
* Serine biosynthesis, glycerate-3P => serine (M00020)
* Cysteine biosynthesis, serine => cysteine (M00021)
* Formaldehyde assimilation, ribulose monophosphate pathway (M00345)
* Citrate cycle, first carbon oxidation, oxaloacetate => 2-oxoglutarate (M00010)
* Citrate cycle, second carbon oxidation, 2-oxoglutarate => oxaloacetate (M00011)
* Glycolysis, core module involving three-carbon compounds (M00002)
* Pentose phosphate pathway (Pentose phosphate cycle) (M00004)
* PRPP biosynthesis, ribose-5P => PRPP (M00005)
* Pentose phosphate pathway, oxidative phase, glucose-6P => ribulose-5P (M00006)
* Glycolysis (Embden-Meyerhof pathway), glucose => pyruvate (M00001)
* Pentose phosphate pathway, non-oxidative phase, fructose-6P => ribose-5P (M00007)
* Citrate cycle (TCA cycle, Krebs cycle) (M00009)
* Glycine cleavage system (M00621)
* Phosphate acetyltransferase-acetate kinase pathway, acetyl-CoA => acetate (M00579)
* Pyruvate oxidation, pyruvate => acetyl-CoA (M00307)
* Methylcitrate cycle (M00982)
